One subsystem of output_orthofinder_from_HS (PaulineGHG/aucomana), a genome-scale metabolic model of an organism or community that the file does not name: 3 reactions and 3 genes.

- β-nicotinate D-ribonucleotide + 5-hydroxybenzimidazole -> 5-hydroxybenzimidazole ribotide phosphate + nicotinate + H+ in the cytosol. nicotinate-nucleotide--dimethylbenzimidazole phosphoribosyltransferase, encoded by EC042_2229.
- adenosylcobinamide-GDP + 5-hydroxybenzimidazole ribotide phosphate -> Coα-[α-(5-hydroxybenzimidazolyl)]-Coβ-adenosylcobamide 5'-phosphate + GMP + H+ in the cytosol. cobalamin 5'-phosphate synthase, encoded by EC042_2230.
- Coα-[α-(5-hydroxybenzimidazolyl)]-Coβ-adenosylcobamide 5'-phosphate + H2O -> Coα-[α-(5-hydroxybenzimidazolyl)]-Coβ-adenosylcobamide + phosphate in the cytosol. alpha-ribazole phosphatase, encoded by EC042_0673.

Subsystem: 5-hydroxybenzimidazolyl adenosylcobamide biosynthesis from adenosylcobinamide-GDP